Alanine, aspartate and glutamate metabolism in Bacteroidales bacterium UBA2295
Subsystem of 1950444.0 (lanl/friendlyNets), a genome-scale metabolic model of Bacteroidales bacterium UBA2295. It holds 15 reactions and 34 genes.
The model file names no subsystems; reactions are grouped by the subsystem or pathway that their identifiers have in BiGG, VMH, KEGG or MetaCyc, so a group may be only a fragment of its pathway.

- H2O + 2 ATP + CO2 + NH3 -> Carbamoylphosphate + 2 ADP + Phosphate + 3 H+ in the cytosol. Carbon-dioxide:ammonia ligase (ADP-forming,carbamate-phosphorylating) (EC 6.3.4.16, 6.3.4.16-), encoded by MDA3824074.1.
- O2 + H2O + L-Aspartate -> NH3 + H2O2 + Oxaloacetate in the cytosol. L-Aspartic acid:oxygen oxidoreductase (deaminating) (EC 1.4.3.16, 1.4.3.2), encoded by MDA3821630.1.
- 2-Oxoglutarate + L-Aspartate <-> L-Glutamate + Oxaloacetate in the cytosol. L-Aspartate:2-oxoglutarate aminotransferase (EC 2.6.1.1), encoded by MDA3822696.1 or MDA3823045.1.
- 2-Oxoglutarate + L-Alanine <-> Pyruvate + L-Glutamate in the cytosol. L-Alanine:2-oxoglutarate aminotransferase (EC 2.6.1.2), encoded by MDA3823383.1 or MDA3823790.1.
- L-Glutamine + D-fructose-6-phosphate <-> L-Glutamate + D-Glucosamine phosphate in the cytosol. L-glutamine:D-fructose-6-phosphate isomerase (deaminating) (EC 2.6.1.16), encoded by MDA3821083.1.
- ATP + NH3 + L-Glutamate -> ADP + Phosphate + L-Glutamine + H+ in the cytosol. L-Glutamate:ammonia ligase (ADP-forming) (EC 6.3.1.2), encoded by MDA3821444.1 or MDA3823960.1 or MDA3823740.1.
- L-Glutamine + H2O + ATP + L-Aspartate -> L-Asparagine + PPi + AMP + L-Glutamate + 2 H+ in the cytosol. L-aspartate:L-glutamine amido-ligase (AMP-forming) (EC 6.3.5.4), encoded by MDA3823142.1 or MDA3824170.1.
- H2O + NADP + L-Glutamate <-> NADPH + NH3 + 2-Oxoglutarate + H+ in the cytosol. L-Glutamate:NADP+ oxidoreductase (deaminating) (EC 1.4.1.3, 1.4.1.4), encoded by MDA3821097.1 or MDA3823919.1 or MDA3822996.1 or MDA3824168.1 or MDA3824169.1 or MDA3821030.1 or MDA3822205.1 or MDA3822997.1 or MDA3823411.1.
- NADP + 2 L-Glutamate <-> NADPH + 2-Oxoglutarate + L-Glutamine + H+ in the cytosol. L-Glutamate:NADP+ oxidoreductase (transaminating) (EC 1.4.1.13), encoded by (MDA3822996.1 or MDA3824168.1) and (MDA3824169.1 or MDA3821030.1 or MDA3822205.1 or MDA3822997.1 or MDA3823411.1).
- H2O + L-Glutamine -> NH3 + L-Glutamate in the cytosol. L-Glutamine amidohydrolase (EC 3.5.1.2, 3.5.1.38, 6.3.5.4), encoded by MDA3822025.1 or MDA3822547.1 or MDA3821817.1 or MDA3821499.1 or MDA3823708.1 or MDA3824177.1.
- H2O + L-Asparagine -> NH3 + L-Aspartate in the cytosol. L-Asparagine amidohydrolase (EC 3.5.1.1, 3.5.1.38), encoded by MDA3821099.1.
- ATP + NH3 + L-Aspartate -> PPi + AMP + 2 H+ + L-Asparagine in the cytosol. L-Aspartate:ammonia ligase (AMP-forming) (EC 6.3.1.1, 6.3.5.4), encoded by MDA3822341.1 or MDA3824229.1 or MDA3823131.1.
- L-Aspartate <-> D-Aspartate in the cytosol. aspartate racemase (EC 5.1.1.13), encoded by MDA3821612.1.
- ATP + L-Aspartate + Citrulline -> PPi + AMP + 2 H+ + L-Argininosuccinate in the cytosol. L-Citrulline:L-aspartate ligase (AMP-forming) (EC 6.3.4.5), encoded by MDA3822489.1.
- L-Argininosuccinate <-> L-Arginine + Fumarate in the cytosol. 2-(Nomega-L-arginino)succinate arginine-lyase (fumarate-forming) (EC 4.3.2.1), encoded by MDA3822492.1.